One subsystem of AGORA 1.03 Roseburia intestinalis L1-82, a genome-scale metabolic model of Roseburia intestinalis L1-82: 8 reactions and 4 genes.

- Acetyl-CoA + Butanoyl-CoA ⇌ 3-Oxohexanoyl-CoA + Coenzyme A in the cytosol. acetyl-CoA C-acyltransferase (butanoyl-CoA) (r) (EC 2.3.1.16, 2.3.1.9), encoded by 536231.5.peg.37 or 536231.5.peg.37.
- Acetyl-CoA + Hexanoyl-CoA (n-C6:0CoA) ⇌ 3-Oxooctanoyl-CoA + Coenzyme A in the cytosol. acetyl-CoA C-acyltransferase (hexanoyl-CoA) (r) (EC 2.3.1.9), encoded by 536231.5.peg.37.
- Acetyl-CoA + Octanoyl-CoA (n-C8:0CoA) ⇌ 3-Oxodecanoyl-CoA + Coenzyme A in the cytosol. acetyl-CoA C-acyltransferase (octanoyl-CoA) (r) (EC 2.3.1.16, 2.3.1.9), encoded by 536231.5.peg.37.
- Acetyl-CoA + Decanoyl-CoA (n-C10:0CoA) ⇌ 3-Oxododecanoyl-CoA + Coenzyme A in the cytosol. acetyl-CoA C-acyltransferase (decanoyl-CoA) (r) (EC 2.3.1.9), encoded by 536231.5.peg.37.
- Acetyl-CoA + Dodecanoyl-CoA (n-C12:0CoA) ⇌ 3-Oxotetradecanoyl-CoA + Coenzyme A in the cytosol. acetyl-CoA C-acyltransferase (dodecanoyl-CoA) (r) (EC 2.3.1.16, 2.3.1.9), encoded by 536231.5.peg.37.
- Acetyl-CoA + Tetradecanoyl-CoA (n-C14:0CoA) ⇌ 3-oxopalmitoyl-CoA(4-) + Coenzyme A in the cytosol. acetyl-CoA C-acyltransferase (tetradecanoyl-CoA) (r) (EC 2.3.1.155, 2.3.1.16, 2.3.1.9), encoded by 536231.5.peg.37.
- acyl carrier protein + Acetyl-CoA ⇌ Acetyl-ACP + Coenzyme A in the cytosol. Acetyl Coenzyme A Acp Transacylase (EC 2.3.1.-, 2.3.1.179, 2.3.1.180), encoded by 536231.5.peg.150 and 536231.5.peg.153.
- acyl carrier protein + Malonyl-CoA ⇌ Coenzyme A + Malonyl-[acyl-carrier protein] in the cytosol. Malonyl Coenzyme A-Acp Transacylase (EC 2.3.1.-, 2.3.1.0, 2.3.1.39), encoded by 536231.5.peg.155.

Subsystem: Fatty acid oxidation